A KEGG organism pathway
Organism: Rhizobium sp. Y9 (Prokaryotes > Bacteria > Alphaproteobacteria > Rhizobium)
Projected from a reference pathway through KEGG orthologs, so not all of it need apply to this organism.
Only part of this genome's gene assignments is listed here.

Reaction sequence 1
Step 1: Acetyl-[acyl-carrier protein] + Malonyl-[acyl-carrier protein] => Acetoacetyl-[acp]. Acetyl-[acyl-carrier protein] + Malonyl-[acyl-carrier protein] <=> Acetoacetyl-[acp] + CO2 + Acyl-carrier protein (R04355, EC 2.3.1.179, 2.3.1.41). Catalysed by 3-oxoacyl-[acyl-carrier-protein] synthase I: BLX90_12345; 3-oxoacyl-[acyl-carrier-protein] synthase II: BLX90_03750, BLX90_05865, BLX90_05870, BLX90_23325.
Step 2: Acetoacetyl-[acp] <=> (3R)-3-Hydroxybutanoyl-[acyl-carrier protein]. (3R)-3-Hydroxybutanoyl-[acyl-carrier protein] + NADP+ <=> Acetoacetyl-[acp] + NADPH + H+ (R04533, EC 1.1.1.100). Catalysed by 3-oxoacyl-[acyl-carrier protein] reductase: BLX90_03245, BLX90_03740, BLX90_17260, BLX90_17760, BLX90_22885, BLX90_22905.
Step 3: (3R)-3-Hydroxybutanoyl-[acyl-carrier protein] <=> But-2-enoyl-[acyl-carrier protein]. (3R)-3-Hydroxybutanoyl-[acyl-carrier protein] <=> But-2-enoyl-[acyl-carrier protein] + H2O (R04428, EC 4.2.1.59). Catalysed by 3-hydroxyacyl-[acyl-carrier protein] dehydratase / trans-2-decenoyl-[acyl-carrier protein] isomerase: BLX90_12350; 3-hydroxyacyl-[acyl-carrier-protein] dehydratase: BLX90_05070, BLX90_05875.
Step 4: But-2-enoyl-[acyl-carrier protein] <=> Butyryl-[acp]. Butyryl-[acp] + NAD+ <=> But-2-enoyl-[acyl-carrier protein] + NADH + H+ (R04429, EC 1.3.1.9). Catalysed by enoyl-[acyl-carrier protein] reductase I: BLX90_02065, BLX90_12340. Alternatively: Butyryl-[acp] + NADP+ <=> But-2-enoyl-[acyl-carrier protein] + NADPH + H+ (R04430, EC 1.3.1.10). Catalysed by enoyl-[acyl-carrier protein] reductase I: BLX90_02065, BLX90_12340.
Step 5: Butyryl-[acp] + Malonyl-[acyl-carrier protein] => 3-Oxohexanoyl-[acp]. Butyryl-[acp] + Malonyl-[acyl-carrier protein] <=> 3-Oxohexanoyl-[acp] + CO2 + Acyl-carrier protein (R04952, EC 2.3.1.179, 2.3.1.41). Catalysed by 3-oxoacyl-[acyl-carrier-protein] synthase I: BLX90_12345; 3-oxoacyl-[acyl-carrier-protein] synthase II: BLX90_03750, BLX90_05865, BLX90_05870, BLX90_23325.
Step 6: 3-Oxohexanoyl-[acp] <=> (3R)-3-Hydroxyhexanoyl-[acyl-carrier protein]. (3R)-3-Hydroxyhexanoyl-[acyl-carrier protein] + NADP+ <=> 3-Oxohexanoyl-[acp] + NADPH + H+ (R04953, EC 1.1.1.100). Catalysed by 3-oxoacyl-[acyl-carrier protein] reductase: BLX90_03245, BLX90_03740, BLX90_17260, BLX90_17760, BLX90_22885, BLX90_22905.
Step 7: (3R)-3-Hydroxyhexanoyl-[acyl-carrier protein] <=> trans-Hex-2-enoyl-[acp]. (3R)-3-Hydroxyhexanoyl-[acyl-carrier protein] <=> trans-Hex-2-enoyl-[acp] + H2O (R04954, EC 4.2.1.59). Catalysed by 3-hydroxyacyl-[acyl-carrier protein] dehydratase / trans-2-decenoyl-[acyl-carrier protein] isomerase: BLX90_12350; 3-hydroxyacyl-[acyl-carrier-protein] dehydratase: BLX90_05070, BLX90_05875.
Step 8: trans-Hex-2-enoyl-[acp] <=> Hexanoyl-[acp]. Hexanoyl-[acp] + NAD+ <=> trans-Hex-2-enoyl-[acp] + NADH + H+ (R04955, EC 1.3.1.9). Catalysed by enoyl-[acyl-carrier protein] reductase I: BLX90_02065, BLX90_12340. Alternatively: Hexanoyl-[acp] + NADP+ <=> trans-Hex-2-enoyl-[acp] + NADPH + H+ (R04956, EC 1.3.1.10). Catalysed by enoyl-[acyl-carrier protein] reductase I: BLX90_02065, BLX90_12340.
Step 9: Hexanoyl-[acp] + Malonyl-[acyl-carrier protein] => 3-Oxooctanoyl-[acp]. Hexanoyl-[acp] + Malonyl-[acyl-carrier protein] <=> 3-Oxooctanoyl-[acp] + CO2 + Acyl-carrier protein (R04957, EC 2.3.1.179, 2.3.1.41). Catalysed by 3-oxoacyl-[acyl-carrier-protein] synthase I: BLX90_12345; 3-oxoacyl-[acyl-carrier-protein] synthase II: BLX90_03750, BLX90_05865, BLX90_05870, BLX90_23325.
Step 10: 3-Oxooctanoyl-[acp] <=> (3R)-3-Hydroxyoctanoyl-[acyl-carrier protein]. (3R)-3-Hydroxyoctanoyl-[acyl-carrier protein] + NADP+ <=> 3-Oxooctanoyl-[acp] + NADPH + H+ (R04536, EC 1.1.1.100). Catalysed by 3-oxoacyl-[acyl-carrier protein] reductase: BLX90_03245, BLX90_03740, BLX90_17260, BLX90_17760, BLX90_22885, BLX90_22905.
Step 11: (3R)-3-Hydroxyoctanoyl-[acyl-carrier protein] <=> trans-Oct-2-enoyl-[acp]. (3R)-3-Hydroxyoctanoyl-[acyl-carrier protein] <=> trans-Oct-2-enoyl-[acp] + H2O (R04537, EC 4.2.1.59). Catalysed by 3-hydroxyacyl-[acyl-carrier protein] dehydratase / trans-2-decenoyl-[acyl-carrier protein] isomerase: BLX90_12350; 3-hydroxyacyl-[acyl-carrier-protein] dehydratase: BLX90_05070, BLX90_05875.
Step 12: trans-Oct-2-enoyl-[acp] <=> Octanoyl-[acp]. Octanoyl-[acp] + NAD+ <=> trans-Oct-2-enoyl-[acp] + NADH + H+ (R04958, EC 1.3.1.9). Catalysed by enoyl-[acyl-carrier protein] reductase I: BLX90_02065, BLX90_12340. Alternatively: Octanoyl-[acp] + NADP+ <=> trans-Oct-2-enoyl-[acp] + NADPH + H+ (R04959, EC 1.3.1.10). Catalysed by enoyl-[acyl-carrier protein] reductase I: BLX90_02065, BLX90_12340.
Step 13: Octanoyl-[acp] + Malonyl-[acyl-carrier protein] => 3-Oxodecanoyl-[acp]. Octanoyl-[acp] + Malonyl-[acyl-carrier protein] <=> 3-Oxodecanoyl-[acp] + CO2 + Acyl-carrier protein (R04960, EC 2.3.1.179, 2.3.1.41). Catalysed by 3-oxoacyl-[acyl-carrier-protein] synthase I: BLX90_12345; 3-oxoacyl-[acyl-carrier-protein] synthase II: BLX90_03750, BLX90_05865, BLX90_05870, BLX90_23325.
Step 14: 3-Oxodecanoyl-[acp] <=> (3R)-3-Hydroxydecanoyl-[acyl-carrier protein]. (3R)-3-Hydroxydecanoyl-[acyl-carrier protein] + NADP+ <=> 3-Oxodecanoyl-[acp] + NADPH (R04534, EC 1.1.1.100). Catalysed by 3-oxoacyl-[acyl-carrier protein] reductase: BLX90_03245, BLX90_03740, BLX90_17260, BLX90_17760, BLX90_22885, BLX90_22905.
Step 15: (3R)-3-Hydroxydecanoyl-[acyl-carrier protein] <=> trans-Dec-2-enoyl-[acp]. (3R)-3-Hydroxydecanoyl-[acyl-carrier protein] <=> trans-Dec-2-enoyl-[acp] + H2O (R04535, EC 4.2.1.59). Catalysed by 3-hydroxyacyl-[acyl-carrier protein] dehydratase / trans-2-decenoyl-[acyl-carrier protein] isomerase: BLX90_12350; 3-hydroxyacyl-[acyl-carrier-protein] dehydratase: BLX90_05070, BLX90_05875.
Step 16: trans-Dec-2-enoyl-[acp] <=> Decanoyl-[acp]. Decanoyl-[acp] + NAD+ <=> trans-Dec-2-enoyl-[acp] + NADH + H+ (R04961, EC 1.3.1.9). Catalysed by enoyl-[acyl-carrier protein] reductase I: BLX90_02065, BLX90_12340. Alternatively: Decanoyl-[acp] + NADP+ <=> trans-Dec-2-enoyl-[acp] + NADPH + H+ (R04962, EC 1.3.1.10). Catalysed by enoyl-[acyl-carrier protein] reductase I: BLX90_02065, BLX90_12340.
Step 17: Decanoyl-[acp] + Malonyl-[acyl-carrier protein] => 3-Oxododecanoyl-[acp]. Decanoyl-[acp] + Malonyl-[acyl-carrier protein] <=> 3-Oxododecanoyl-[acp] + CO2 + Acyl-carrier protein (R04963, EC 2.3.1.179, 2.3.1.41). Catalysed by 3-oxoacyl-[acyl-carrier-protein] synthase I: BLX90_12345; 3-oxoacyl-[acyl-carrier-protein] synthase II: BLX90_03750, BLX90_05865, BLX90_05870, BLX90_23325.
Step 18: 3-Oxododecanoyl-[acp] <=> (3R)-3-Hydroxydodecanoyl-[acyl-carrier protein]. (3R)-3-Hydroxydodecanoyl-[acyl-carrier protein] + NADP+ <=> 3-Oxododecanoyl-[acp] + NADPH + H+ (R04964, EC 1.1.1.100). Catalysed by 3-oxoacyl-[acyl-carrier protein] reductase: BLX90_03245, BLX90_03740, BLX90_17260, BLX90_17760, BLX90_22885, BLX90_22905.
Step 19: (3R)-3-Hydroxydodecanoyl-[acyl-carrier protein] <=> trans-Dodec-2-enoyl-[acp]. (3R)-3-Hydroxydodecanoyl-[acyl-carrier protein] <=> trans-Dodec-2-enoyl-[acp] + H2O (R04965, EC 4.2.1.59). Catalysed by 3-hydroxyacyl-[acyl-carrier protein] dehydratase / trans-2-decenoyl-[acyl-carrier protein] isomerase: BLX90_12350; 3-hydroxyacyl-[acyl-carrier-protein] dehydratase: BLX90_05070, BLX90_05875.
Step 20: trans-Dodec-2-enoyl-[acp] <=> Dodecanoyl-[acyl-carrier protein]. Dodecanoyl-[acyl-carrier protein] + NAD+ <=> trans-Dodec-2-enoyl-[acp] + NADH + H+ (R04724, EC 1.3.1.9). Catalysed by enoyl-[acyl-carrier protein] reductase I: BLX90_02065, BLX90_12340. Alternatively: Dodecanoyl-[acyl-carrier protein] + NADP+ <=> trans-Dodec-2-enoyl-[acp] + NADPH + H+ (R04725, EC 1.3.1.10). Catalysed by enoyl-[acyl-carrier protein] reductase I: BLX90_02065, BLX90_12340.
Step 21: Dodecanoyl-[acyl-carrier protein] + Malonyl-[acyl-carrier protein] => 3-Oxotetradecanoyl-[acp]. Dodecanoyl-[acyl-carrier protein] + Malonyl-[acyl-carrier protein] <=> 3-Oxotetradecanoyl-[acp] + CO2 + Acyl-carrier protein (R04726, EC 2.3.1.179, 2.3.1.41). Catalysed by 3-oxoacyl-[acyl-carrier-protein] synthase I: BLX90_12345; 3-oxoacyl-[acyl-carrier-protein] synthase II: BLX90_03750, BLX90_05865, BLX90_05870, BLX90_23325.
Step 22: 3-Oxotetradecanoyl-[acp] <=> (3R)-3-Hydroxytetradecanoyl-[acyl-carrier protein]. (3R)-3-Hydroxytetradecanoyl-[acyl-carrier protein] + NADP+ <=> 3-Oxotetradecanoyl-[acp] + NADPH + H+ (R04566, EC 1.1.1.100). Catalysed by 3-oxoacyl-[acyl-carrier protein] reductase: BLX90_03245, BLX90_03740, BLX90_17260, BLX90_17760, BLX90_22885, BLX90_22905.
Step 23: (3R)-3-Hydroxytetradecanoyl-[acyl-carrier protein] <=> trans-Tetradec-2-enoyl-[acp]. (3R)-3-Hydroxytetradecanoyl-[acyl-carrier protein] <=> trans-Tetradec-2-enoyl-[acp] + H2O (R04568, EC 4.2.1.59). Catalysed by 3-hydroxyacyl-[acyl-carrier protein] dehydratase / trans-2-decenoyl-[acyl-carrier protein] isomerase: BLX90_12350; 3-hydroxyacyl-[acyl-carrier-protein] dehydratase: BLX90_05070, BLX90_05875.
Step 24: trans-Tetradec-2-enoyl-[acp] <=> Tetradecanoyl-[acp]. Tetradecanoyl-[acp] + NAD+ <=> trans-Tetradec-2-enoyl-[acp] + NADH + H+ (R04966, EC 1.3.1.9). Catalysed by enoyl-[acyl-carrier protein] reductase I: BLX90_02065, BLX90_12340. Alternatively: Tetradecanoyl-[acp] + NADP+ <=> trans-Tetradec-2-enoyl-[acp] + NADPH + H+ (R04967, EC 1.3.1.10). Catalysed by enoyl-[acyl-carrier protein] reductase I: BLX90_02065, BLX90_12340.
Step 25: Tetradecanoyl-[acp] + Malonyl-[acyl-carrier protein] => 3-Oxohexadecanoyl-[acp]. Tetradecanoyl-[acp] + Malonyl-[acyl-carrier protein] <=> 3-Oxohexadecanoyl-[acp] + CO2 + Acyl-carrier protein (R04968, EC 2.3.1.179, 2.3.1.41). Catalysed by 3-oxoacyl-[acyl-carrier-protein] synthase I: BLX90_12345; 3-oxoacyl-[acyl-carrier-protein] synthase II: BLX90_03750, BLX90_05865, BLX90_05870, BLX90_23325.
Step 26: 3-Oxohexadecanoyl-[acp] <=> (3R)-3-Hydroxypalmitoyl-[acyl-carrier protein]. (3R)-3-Hydroxypalmitoyl-[acyl-carrier protein] + NADP+ <=> 3-Oxohexadecanoyl-[acp] + NADPH + H+ (R04543, EC 1.1.1.100). Catalysed by 3-oxoacyl-[acyl-carrier protein] reductase: BLX90_03245, BLX90_03740, BLX90_17260, BLX90_17760, BLX90_22885, BLX90_22905.
Step 27: (3R)-3-Hydroxypalmitoyl-[acyl-carrier protein] <=> trans-Hexadec-2-enoyl-[acp]. (3R)-3-Hydroxypalmitoyl-[acyl-carrier protein] <=> trans-Hexadec-2-enoyl-[acp] + H2O (R04544, EC 4.2.1.59). Catalysed by 3-hydroxyacyl-[acyl-carrier protein] dehydratase / trans-2-decenoyl-[acyl-carrier protein] isomerase: BLX90_12350; 3-hydroxyacyl-[acyl-carrier-protein] dehydratase: BLX90_05070, BLX90_05875.
Step 28: trans-Hexadec-2-enoyl-[acp] <=> Hexadecanoyl-[acp]. Hexadecanoyl-[acp] + NAD+ <=> trans-Hexadec-2-enoyl-[acp] + NADH + H+ (R04969, EC 1.3.1.9). Catalysed by enoyl-[acyl-carrier protein] reductase I: BLX90_02065, BLX90_12340. Alternatively: Hexadecanoyl-[acp] + NADP+ <=> trans-Hexadec-2-enoyl-[acp] + NADPH + H+ (R04970, EC 1.3.1.10). Catalysed by enoyl-[acyl-carrier protein] reductase I: BLX90_02065, BLX90_12340.

Reaction sequence 2 (genes listed for only part of it)
Step 1: Acetyl-CoA <=> Malonyl-CoA. ATP + Acetyl-CoA + HCO3- <=> ADP + Orthophosphate + Malonyl-CoA (R00742, EC 6.4.1.2). Catalysed by acetyl-CoA carboxylase, biotin carboxylase subunit: BLX90_04810, BLX90_19605; acetyl-CoA carboxylase carboxyl transferase subunit alpha: BLX90_16355; acetyl-CoA carboxylase carboxyl transferase subunit beta: BLX90_11735; acetyl-CoA carboxylase biotin carboxyl carrier protein: BLX90_04815; acetyl-CoA/propionyl-CoA/long-chain acyl-CoA carboxylase, biotin carboxylase, biotin carboxyl carrier protein: BLX90_18035.
Step 2: Malonyl-CoA => Malonyl-[acyl-carrier protein]. Malonyl-CoA + Acyl-carrier protein <=> CoA + Malonyl-[acyl-carrier protein] (R01626, EC 2.3.1.39). Catalysed by [acyl-carrier-protein] S-malonyltransferase: BLX90_03735.
Step 3: From the substrate of step 1: Acetyl-CoA => Acetyl-[acyl-carrier protein]. Reaction R01624.
Step 4: Acetyl-[acyl-carrier protein] + Malonyl-[acyl-carrier protein] => Acetoacetyl-[acp]. Reaction R04355 (BLX90_12345, BLX90_03750, BLX90_05865, BLX90_05870, BLX90_23325), as in step 1 of reaction sequence 1.
- Alternative to steps 3-4: Acetyl-CoA + Malonyl-[acyl-carrier protein] => Acetoacetyl-[acp]. Acetyl-CoA + Malonyl-[acyl-carrier protein] <=> Acetoacetyl-[acp] + CoA + CO2 (R10707, EC 2.3.1.180). Catalysed by 3-oxoacyl-[acyl-carrier-protein] synthase III: BLX90_04155, BLX90_18725.

Further reactions
- Hexadecanoic acid => Palmitoyl-CoA. ATP + Hexadecanoic acid + CoA <=> AMP + Palmitoyl-CoA + Diphosphate (R01280, EC 6.2.1.3). Catalysed by long-chain-fatty-acid---CoA ligase: BLX90_00405.
- Acyl-[acyl-carrier protein] + Malonyl-[acyl-carrier protein] => 3-Oxoacyl-[acyl-carrier protein]. Acyl-[acyl-carrier protein] + Malonyl-[acyl-carrier protein] <=> 3-Oxoacyl-[acyl-carrier protein] + CO2 + Acyl-carrier protein (R02768, EC 2.3.1.179, 2.3.1.41). Catalysed by 3-oxoacyl-[acyl-carrier-protein] synthase I: BLX90_12345; 3-oxoacyl-[acyl-carrier-protein] synthase II: BLX90_03750, BLX90_05865, BLX90_05870, BLX90_23325.
- 3-Oxoacyl-[acyl-carrier protein] <=> (3R)-3-Hydroxyacyl-[acyl-carrier protein]. (3R)-3-Hydroxyacyl-[acyl-carrier protein] + NADP+ <=> 3-Oxoacyl-[acyl-carrier protein] + NADPH + H+ (R02767, EC 1.1.1.100). Catalysed by 3-oxoacyl-[acyl-carrier protein] reductase: BLX90_03245, BLX90_03740, BLX90_17260, BLX90_17760, BLX90_22885, BLX90_22905.
- (3R)-3-Hydroxyacyl-[acyl-carrier protein] <=> trans-2,3-Dehydroacyl-[acyl-carrier protein]. (3R)-3-Hydroxyacyl-[acyl-carrier protein] <=> trans-2,3-Dehydroacyl-[acyl-carrier protein] + H2O (R10208, EC 4.2.1.59). Catalysed by 3-hydroxyacyl-[acyl-carrier protein] dehydratase / trans-2-decenoyl-[acyl-carrier protein] isomerase: BLX90_12350; 3-hydroxyacyl-[acyl-carrier-protein] dehydratase: BLX90_05070, BLX90_05875.
- trans-2,3-Dehydroacyl-[acyl-carrier protein] <=> Acyl-[acyl-carrier protein]. Acyl-[acyl-carrier protein] + NAD+ <=> trans-2,3-Dehydroacyl-[acyl-carrier protein] + NADH + H+ (R01403, EC 1.3.1.9). Catalysed by enoyl-[acyl-carrier protein] reductase I: BLX90_02065, BLX90_12340.
- trans-2,3-Dehydroacyl-[acyl-carrier protein] <=> Acyl-[acyl-carrier protein]. Acyl-[acyl-carrier protein] + NADP+ <=> trans-2,3-Dehydroacyl-[acyl-carrier protein] + NADPH + H+ (R01404, EC 1.3.1.10). Catalysed by enoyl-[acyl-carrier protein] reductase I: BLX90_02065, BLX90_12340.
- Hexadecanoyl-[acp] + Malonyl-[acyl-carrier protein] => 3-Oxostearoyl-[acp]. Hexadecanoyl-[acp] + Malonyl-[acyl-carrier protein] <=> 3-Oxostearoyl-[acp] + Acyl-carrier protein + CO2 (R07762, EC 2.3.1.179, 2.3.1.41). Catalysed by 3-oxoacyl-[acyl-carrier-protein] synthase I: BLX90_12345; 3-oxoacyl-[acyl-carrier-protein] synthase II: BLX90_03750, BLX90_05865, BLX90_05870, BLX90_23325.
- 3-Oxostearoyl-[acp] <=> (3R)-3-Hydroxyoctadecanoyl-[acyl-carrier protein]. 3-Oxostearoyl-[acp] + NADPH + H+ <=> (3R)-3-Hydroxyoctadecanoyl-[acyl-carrier protein] + NADP+ (R07763, EC 1.1.1.100). Catalysed by 3-oxoacyl-[acyl-carrier protein] reductase: BLX90_03245, BLX90_03740, BLX90_17260, BLX90_17760, BLX90_22885, BLX90_22905.
- (3R)-3-Hydroxyoctadecanoyl-[acyl-carrier protein] <=> (2E)-Octadecenoyl-[acp]. (3R)-3-Hydroxyoctadecanoyl-[acyl-carrier protein] <=> (2E)-Octadecenoyl-[acp] + H2O (R07764, EC 2.3.1.-, 4.2.1.-). Catalysed by 3-hydroxyacyl-[acyl-carrier-protein] dehydratase: BLX90_05070, BLX90_05875.
- (2E)-Octadecenoyl-[acp] <=> Octadecanoyl-[acyl-carrier protein]. (2E)-Octadecenoyl-[acp] + NADH + H+ <=> Octadecanoyl-[acyl-carrier protein] + NAD+ (R07765, EC 1.3.1.9). Catalysed by enoyl-[acyl-carrier protein] reductase I: BLX90_02065, BLX90_12340.
- trans-Dec-2-enoyl-[acp] <=> cis-Dec-3-enoyl-[acp] (R07639, EC 5.3.3.14). Catalysed by 3-hydroxyacyl-[acyl-carrier protein] dehydratase / trans-2-decenoyl-[acyl-carrier protein] isomerase: BLX90_12350.
- Long-chain fatty acid => Long-chain acyl-CoA. ATP + Long-chain fatty acid + CoA <=> AMP + Diphosphate + Long-chain acyl-CoA (R00390, EC 6.2.1.3). Catalysed by long-chain-fatty-acid---CoA ligase: BLX90_00405.

Name of this pathway: Fatty acid biosynthesis - Rhizobium sp. Y9
KEGG pathway rhiy00061
Class: Metabolism > Lipid metabolism

Modules complete in this genome
- beta-Oxidation, acyl-CoA synthesis (M00086)
- Fatty acid biosynthesis, initiation (M00082)
- Fatty acid biosynthesis, elongation (M00083)
